blankName (saracardoso/Metabolic_Models): Glycine, serine and threonine metabolism
Organism: Homo sapiens
63 reactions and 50 genes.

reaction | equation | compartment | EC | gene rule | PMID
MAR00457 | ATP + glycerate → 3-phospho-D-glycerate + ADP + H+ | cytosol | 2.7.1.31 | GLYCTK | 16753811, 216417, 2537226, 6252205
MAR03839 | 3-phospho-D-glycerate + NAD+ ⇌ 3-phosphonooxypyruvate + H+ + NADH | cytosol | 1.1.1.95 | PHGDH or UBAC2 | 14645240
MAR03841 | 3-phosphonooxypyruvate + glutamate ⇌ 3-phosphoserine + AKG | cytosol | 2.6.1.52 | PSAT1 | 12633500, 6089514
MAR03843 | 3-phosphoserine + H2O → Pi + serine | cytosol | 3.1.3.3 | VPS29 or PSPH | 4307821 Closed in the default model.
MAR03845 | serine + THF ⇌ 5,10-methylene-THF + glycine + H2O | cytosol | 2.1.2.1 | SHMT1 | 10762066, 6821365, 8505317
MAR03901 | glycine + SAM → H+ + SAH + sarcosine | cytosol | 2.1.1.20 | GNMT | 9597750 Closed in the default model.
MAR04700 | formaldehyde + H+ + NADPH + sarcosine ⇌ dimethylglycine + H2O + NADP+ | cytosol | 1.5.8.4 | PDPR or DMGDH | -
MAR04582 | arginine + glycine → guanidinoacetate + ornithine | cytosol | 2.1.4.1 | GATM | 15465786, 9148748 Closed in the default model.
MAR11555: Formation of Hexanoyl-Glycine | glycine + hexanoyl-CoA → CoA + H+ + Hexanoyl-Glycine | cytosol | 2.3.1.13 | GLYAT | 500826, 8283379, 22133302, 8725270 Closed in the default model.
MAR11562: Formation of Suberyl-Glycine | glycine + Suberyl Coenzyme A → CoA + H+ + Suberyl-Glycine | cytosol | 2.3.1.13 | GLYAT | 2775902, 947635 Closed in the default model.
MAR03883 | serine → H+ + NH3 + pyruvate | cytosol | 4.3.1.17, 4.3.1.19 | SDS or SDSL or SRR | 4433562 Closed in the default model.
MAR04198 | pyruvate + serine → alanine + hydroxypyruvate | cytosol | 2.6.1.51 | AGXT | 10347152, 6469715
MAR04200 | serine → dehydroalanine + H2O | cytosol | 4.3.1.17, 4.3.1.19 | SDS or SDSL or SRR | 4433562 Closed in the default model.
MAR03974 | dehydroalanine + H2O → H+ + NH3 + pyruvate | cytosol | 4.3.1.17, 4.3.1.19 | SDS or SDSL or SRR | 15618015, 4156834 Closed in the default model.
MAR00460 | ATP + glycerate → 3-phospho-D-glycerate + ADP + H+ | mitochondria | 2.7.1.31 | GLYCTK | 16753811, 216417, 2537226, 6252205
MAR03750 | CoA + H+ + isobutyrylglycine → glycine + isobutyryl-CoA | mitochondria | 2.3.1.13 | GLYAT or GLYATL2 or GLYATL1 | 3707752 Closed in the default model.
MAR03771 | CoA + H+ + isovalerylglycine ⇌ glycine + isovaleryl-CoA | mitochondria | 2.3.1.13 | GLYAT or GLYATL2 or GLYATL1 | 3707752
MAR03782 | 2-methylbutyryl-CoA + glycine → 2-methylbutyrylglycine + CoA + H+ | mitochondria | 2.3.1.13 | GLYAT or GLYATL2 or GLYATL1 | 3707752 Closed in the default model.
MAR03847 | CoA + L-2-amino-3-oxobutanoic acid ⇌ acetyl-CoA + glycine | mitochondria | 2.3.1.29 | GCAT | -
MAR10357: Acetylation of Glycine | acetyl-CoA + glycine → CoA + H+ + Acetyl-Glycine | mitochondria | - | - | 24816252
MAR10403: Acetylation of Threonine | acetyl-CoA + threonine → CoA + H+ + Acetyl-Threonine | mitochondria | - | - | 24816252 Closed in the default model.
MAR10444: Acetylation of Homoserine | acetyl-CoA + homoserine → CoA + H+ + Acetylhomoserine | mitochondria | - | - | 24816252 Closed in the default model.
MAR03939 | 2-amino-3-oxoadipate + CoA ⇌ glycine + succinyl-CoA | mitochondria | 2.3.1.37 | ALAS1 or ALAS2 or CPNE7 | 7592562
MAR04742 | glycine + H+ + succinyl-CoA → 5-aminolevulinate + CO2 + CoA | mitochondria | 2.3.1.37 | ALAS1 or ALAS2 or CPNE7 | 7592562
MAR04792 | 5,10-methylene-THF + glycine + H2O ⇌ serine + THF | mitochondria | 2.1.2.1 | SHMT2 | 10762066, 6821365, 8505317
MAR08434 | S-aminomethyldihydrolipoamide + THF → 5,10-methylene-THF + dihydrolipoamide + H+ + NH3 | mitochondria | 1.8.1.4, 2.1.2.10 | DLD and GCSH and AMT and GLDC | - Closed in the default model.
MAR06409 | H+ + lipoamide + NADH ⇌ dihydrolipoamide + NAD+ | mitochondria | 1.8.1.4, 2.1.2.10 | DLD and GCSH and AMT and GLDC | 2643922
MAR08436 | S-aminomethyldihydrolipoylprotein + THF → 5,10-methylene-THF + dihydrolipoylprotein + H+ + NH3 | mitochondria | 1.8.1.4, 2.1.2.10 | DLD and GCSH and AMT and GLDC | - Closed in the default model.
MAR08433 | glycine + H+ + lipoamide → CO2 + S-aminomethyldihydrolipoamide | mitochondria | 1.8.1.4, 2.1.2.10 | DLD and GCSH and AMT and GLDC | - Closed in the default model.
MAR08435 | glycine + H+ + lipoylprotein → CO2 + S-aminomethyldihydrolipoylprotein | mitochondria | 1.4.4.2 | DLD and GCSH and AMT and GLDC | - Closed in the default model.
MAR11502: Formation of Propionyl-Glycine | glycine + propanoyl-CoA → CoA + H+ + Propionyl-Glycine | mitochondria | 2.3.1.13 | GLYAT | - Closed in the default model.
MAR11509: Formation of Tiglylglycine | glycine + tiglyl-CoA → CoA + H+ + Tiglyl Glycine | mitochondria | 2.3.1.13 | GLYAT | - Closed in the default model.
MAR03770 | 3-methylcrotonyl-CoA + FADH2 ⇌ FAD + isovaleryl-CoA | mitochondria | 1.3.8.5 | ACADSB | -
MAR03752 | FADH2 + methacrylyl-CoA ⇌ FAD + isobutyryl-CoA | mitochondria | 1.3.8.5 | ACADSB | -
MAR03772 | 3-methylcrotonoylglycine + CoA + H+ → 3-methylcrotonyl-CoA + glycine | mitochondria | 2.3.1.13 | GLYAT or GLYATL2 or GLYATL1 | 657530, 11406611 Closed in the default model.
MAR03784 | 2-methylbutyryl-CoA + FAD ⇌ FADH2 + tiglyl-CoA | mitochondria | 1.3.8.5 | ACADSB | -
MAR03849 | H2O + O2 + sarcosine → formaldehyde + glycine + H2O2 | peroxisome | 1.5.3.1, 1.5.99.1 | SARDH or PIPOX | - Closed in the default model.
MAR04789 | glycine + H2O + O2 → glyoxalate + H+ + H2O2 + NH3 | peroxisome | 1.4.3.3 | DAO | - Closed in the default model.
MAR04791 | alanine + glyoxalate → glycine + pyruvate | peroxisome | 2.6.1.44 | AGXT | - Closed in the default model.
MAR04467 | pyruvate + serine → alanine + hydroxypyruvate | peroxisome | 2.6.1.51 | AGXT | - Closed in the default model.
MAR03852 | aminoacetone + H2O + O2 → H+ + H2O2 + methylglyoxal + NH3 | cytosol | 1.4.3.21 | AOC3 | - Closed in the default model.
MAR03856 | H+ + methylglyoxal + NADH → D-lactaldehyde + NAD+ | cytosol | 1.1.1.79, 1.1.1.81 | GRHPR | -
MAR03860 | H+ + L-2-amino-3-oxobutanoic acid → aminoacetone + CO2 | mitochondria | - | - | -
MAR04199 | H2O + N-acetyl-L-alanine → acetate + alanine | cytosol | 3.5.1.14 | ABHD14A-ACY1 or ACY1 | 9518469 Closed in the default model.
MAR04584 | ATP + creatine ⇌ ADP + creatine-phosphate + H+ | cytosol | 2.7.3.2 | CKM or CKMT2 or CKB or CKMT1A or CKMT1B | -
MAR04696 | choline + NAD+ → betaine_aldehyde + H+ + NADH | cytosol | 1.1.99.1 | CHDH | -
MAR04697 | betaine_aldehyde + H2O + NAD+ → betaine + 2 H+ + NADH | cytosol | 1.2.1.8 | ALDH7A1 | 10505788, 7646513 Closed in the default model.
MAR04699 | betaine + homocysteine → dimethylglycine + methionine | cytosol | 2.1.1.5 | BHMT2 or BHMT | - Closed in the default model.
MAR04698 | betaine_aldehyde + H2O + NADP+ → betaine + 2 H+ + NADPH | cytosol | 1.2.1.8 | ALDH7A1 | 10505788, 7646513
MAR04788 | alanine + glyoxalate → glycine + pyruvate | mitochondria | 2.6.1.44 | AGXT2 or AGXT | -
MAR08437 | H+ + lipoylprotein + NADH → dihydrolipoylprotein + NAD+ | mitochondria | 1.8.1.4, 2.1.2.10 | DLD and GCSH and AMT and GLDC | - Closed in the default model.
MAR08439 | dimethylglycine + FAD + H2O → FADH2 + formaldehyde + sarcosine | mitochondria | 1.5.8.4 | DMGDH | - Closed in the default model.
MAR08441 | choline + FAD → betaine_aldehyde + FADH2 | mitochondria | 1.1.99.1 | CHDH | - Closed in the default model.
MAR08440 | betaine_aldehyde + H2O + NAD+ → betaine + 2 H+ + NADH | mitochondria | 1.2.1.8 | ALDH7A1 | - Closed in the default model.
MAR09718 | ATP + homoserine → ADP + H+ + O-phospho-L-homoserine | cytosol | 2.7.1.39 | - | -
MAR09486 | H2O + O-phospho-L-homoserine → Pi + threonine | cytosol | 4.2.3.1 | THNSL1 | -
MAR04284 | threonine → acetaldehyde + glycine | cytosol | - | - | - Closed in the default model.
MAR04348 | threonine → 2-oxobutyrate + H+ + NH3 | cytosol | 4.3.1.19 | SDS or SDSL | - Closed in the default model.
MAR08442 | 2-oxobutyrate + CoA + NAD+ → CO2 + NADH + propanoyl-CoA | cytosol | 1.2.7.2 | - | - Closed in the default model.
MAR05392 | 6 ATP + 6 glutamate + THF → 6 ADP + 6 H+ + 6 Pi + THF-hexaglutamate | cytosol | 6.3.2.17 | FPGS | 16859665, 2645826, 2695555, 7027025, 7142207
MAR05393 | 6 H2O + THF-hexaglutamate → 6 glutamate + THF | cytosol | 3.4.19.9 | GGH | 12909365, 16859665
MAR07702 | glyoxalate + H+ + NADPH ⇌ glycolate + NADP+ | cytosol | 1.1.1.79, 1.1.1.81 | GRHPR | -
MAR07703 | glycolate + O2 → glyoxalate + H2O2 | cytosol | 1.1.3.15 | HAO1 or HAO2 | - Closed in the default model.

Genes: GLYCTK, GLYAT, GLYATL2, GLYATL1, ACADSB, PHGDH, UBAC2, PSAT1, VPS29, PSPH, SHMT1, GCAT, SARDH, PIPOX, AOC3, GRHPR, SDS, SDSL, SRR, GNMT, ALAS1, ALAS2, CPNE7, AGXT, ABHD14A-ACY1, ACY1, GATM, CKM, CKMT2, CKB, CKMT1A, CKMT1B, CHDH, ALDH7A1, BHMT2, BHMT, PDPR, DMGDH, AGXT2, DAO, SHMT2, FPGS, GGH, DLD, GCSH, AMT, GLDC, HAO1, HAO2, THNSL1